# Metabolic pathways - Corynebacterium pseudotuberculosis C231 (part 4 of 5)
KEGG pathway cpq01100
Organism: Corynebacterium pseudotuberculosis C231 (Prokaryotes > Bacteria > Actinomycetota > Corynebacterium)
Genes are placed on KEGG's reference pathway by orthology. The organism may not use every step.

[Further reactions]
Cobalt-dihydro-precorrin 6 <=> Cobalt-precorrin 7. Cobalt-dihydro-precorrin 6 + S-Adenosyl-L-methionine <=> Cobalt-precorrin 7 + S-Adenosyl-L-homocysteine + CO2 (R07774, EC 2.1.1.196). Catalysed by precorrin-6B C5,15-methyltransferase / cobalt-precorrin-6B C5,C15-methyltransferase: CPC231_05180.
Cobalt-precorrin 7 <=> Cobalt-precorrin 8. Cobalt-precorrin 7 + S-Adenosyl-L-methionine <=> Cobalt-precorrin 8 + S-Adenosyl-L-homocysteine (R07775, EC 2.1.1.289). Catalysed by precorrin-6B C5,15-methyltransferase / cobalt-precorrin-6B C5,C15-methyltransferase: CPC231_05180.
Cobalt-precorrin 8 <=> Cobyrinate (R05814, EC 5.4.99.60). Catalysed by precorrin-8X/cobalt-precorrin-8 methylmutase: CPC231_05160.
Cobyrinate <=> Cob(II)yrinate a,c diamide. Cobyrinate + 2 L-Glutamine + 2 ATP + 2 H2O <=> Cob(II)yrinate a,c diamide + 2 L-Glutamate + 2 ADP + 2 Orthophosphate (R05815, EC 6.3.5.11). Catalysed by cobyrinic acid a,c-diamide synthase: CPC231_06515.
Geranylgeranyl diphosphate <=> Prephytoene diphosphate. 2 Geranylgeranyl diphosphate <=> Diphosphate + Prephytoene diphosphate (R02065, EC 2.5.1.32). Catalysed by 15-cis-phytoene synthase: CPC231_10490.
Prephytoene diphosphate <=> 15-cis-Phytoene. Prephytoene diphosphate <=> Diphosphate + 15-cis-Phytoene (R04218, EC 2.5.1.32). Catalysed by 15-cis-phytoene synthase: CPC231_10490.
Dolichyl phosphate D-mannose + [Protein]-L-serine <=> (Man)1 (Ser/Thr)1. Dolichyl phosphate D-mannose + [Protein]-L-serine <=> Dolichyl phosphate + G13027 (R07620, EC 2.4.1.109). Catalysed by dolichyl-phosphate-mannose-protein mannosyltransferase: CPC231_03390.
5-Oxopentanoate <=> Glutarate. 5-Oxopentanoate + NAD+ + H2O <=> Glutarate + NADH + H+ (R02401, EC 1.2.1.20). Catalysed by succinate-semialdehyde dehydrogenase / glutarate-semialdehyde dehydrogenase: CPC231_03220, CPC231_09760.
D-Glycerate <=> 2-Phospho-D-glycerate. D-Glycerate + ATP <=> 2-Phospho-D-glycerate + ADP (R08572, EC 2.7.1.165). Catalysed by glycerate 2-kinase: CPC231_06775.
2-Phosphoglycolate <=> Glycolate. 2-Phosphoglycolate + H2O <=> Glycolate + Orthophosphate (R01334, EC 3.1.3.18). Catalysed by phosphoglycolate phosphatase: CPC231_07520.
Thiamin monophosphate <=> Thiamin diphosphate. ATP + Thiamin monophosphate <=> ADP + Thiamin diphosphate (R00617, EC 2.7.4.16). Catalysed by thiamine-monophosphate kinase: CPC231_04610.
2-Methoxy-6-all-trans-polyprenyl-1,4-benzoquinol <=> 5-Methoxy-2-methyl-3-(all-trans-polyprenyl)benzene-1,4-diol. S-Adenosyl-L-methionine + 2-Methoxy-6-all-trans-polyprenyl-1,4-benzoquinol <=> S-Adenosyl-L-homocysteine + 5-Methoxy-2-methyl-3-(all-trans-polyprenyl)benzene-1,4-diol (R09737, EC 2.1.1.201). Catalysed by demethylmenaquinone methyltransferase / 2-methoxy-6-polyprenyl-1,4-benzoquinol methylase: CPC231_01540.
L-Homocysteine <=> L-Methionine. 5-Methyltetrahydrofolate + L-Homocysteine <=> Tetrahydrofolate + L-Methionine (R00946, EC 2.1.1.13). Catalysed by 5-methyltetrahydrofolate--homocysteine methyltransferase: metH (CPC231_05290).
Nicotinate D-ribonucleotide <=> Deamino-NAD+. ATP + Nicotinate D-ribonucleotide <=> Diphosphate + Deamino-NAD+ (R03005, EC 2.7.7.18). Catalysed by nicotinate-nucleotide adenylyltransferase: CPC231_07950.
Deamino-NAD+ <=> NAD+. ATP + Deamino-NAD+ + Ammonia <=> AMP + Diphosphate + NAD+ (R00189, EC 6.3.1.5). Catalysed by NAD+ synthase: nadE (CPC231_08450).
(Z)-But-2-ene-1,2,3-tricarboxylate <=> (2S,3R)-3-Hydroxybutane-1,2,3-tricarboxylate. (2S,3R)-3-Hydroxybutane-1,2,3-tricarboxylate <=> (Z)-But-2-ene-1,2,3-tricarboxylate + H2O (R04425, EC 4.2.1.99). Catalysed by aconitate hydratase A / 2-methylisocitrate dehydratase: acnA.
L-Leucine <=> 4-Methyl-2-oxopentanoate. L-Leucine + 2-Oxoglutarate <=> 4-Methyl-2-oxopentanoate + L-Glutamate (R01090, EC 2.6.1.42). Catalysed by branched-chain amino acid aminotransferase: CPC231_07225.
Pyruvate <=> L-Alanine. L-Alanine + 2-Oxoglutarate <=> Pyruvate + L-Glutamate (R00258, EC 2.6.1.2). Catalysed by alanine-synthesizing transaminase: CPC231_09715.
Anthraniloyl-CoA <=> 2-Methylquinolin-4-ol. Anthraniloyl-CoA + 2 Malonyl-CoA <=> 2-Methylquinolin-4-ol + 3 CO2 + 3 CoA (R12049, EC 2.3.1.-). Catalysed by acyl carrier protein: CPC231_07560.
Indoleglycerol phosphate <=> Indole. Indoleglycerol phosphate <=> Indole + D-Glyceraldehyde 3-phosphate (R02340, EC 4.2.1.20). Catalysed by tryptophan synthase alpha chain: trpA; tryptophan synthase beta chain: trpB.
Nitrite <=> Nitric oxide. Nitric oxide + H2O + Ferricytochrome c <=> Nitrite + Ferrocytochrome c + H+ (R00783, EC 1.7.2.1). Catalysed by nitrite reductase (NO-forming): CPC231_02820.
Nitrite <=> Nitric oxide. Nitric oxide + H2O + Oxidized azurin <=> Nitrite + Reduced azurin + H+ (R00785, EC 1.7.2.1). Catalysed by nitrite reductase (NO-forming): CPC231_02820.
Nitric oxide <=> Nitrous oxide. 2 Nitric oxide + 2 Ferrocytochrome c + 2 H+ <=> Nitrous oxide + 2 Ferricytochrome c + H2O (R00294, EC 1.7.2.5). Catalysed by nitric oxide reductase subunit B: CPC231_00655.
5,10-Methylenetetrahydrofolate <=> 5-Methyltetrahydrofolate. 5-Methyltetrahydrofolate + NAD+ <=> 5,10-Methylenetetrahydrofolate + NADH + H+ (R07168, EC 1.5.1.54). Catalysed by methylenetetrahydrofolate reductase (NADH): CPC231_07100.
2-Oxo-3-hydroxy-4-phosphobutanoate <=> O-Phospho-4-hydroxy-L-threonine. O-Phospho-4-hydroxy-L-threonine + 2-Oxoglutarate <=> 2-Oxo-3-hydroxy-4-phosphobutanoate + L-Glutamate (R05085, EC 2.6.1.52). Catalysed by phosphoserine aminotransferase: serC.
Thiamin monophosphate <=> Thiamine. Thiamin monophosphate + H2O <=> Thiamine + Orthophosphate (R02135, EC 3.1.3.100). Catalysed by ribosome biogenesis GTPase / thiamine phosphate phosphatase: rsgA (CPC231_02650).
L-Threonine <=> 2-Oxobutanoate. L-Threonine <=> 2-Oxobutanoate + Ammonia (R00996, EC 4.3.1.19). Catalysed by threonine dehydratase: ilvA (CPC231_06935).
Pimelate <=> Pimeloyl-CoA. ATP + Pimelate + CoA <=> AMP + Diphosphate + Pimeloyl-CoA (R03209, EC 6.2.1.14). Catalysed by 6-carboxyhexanoate--CoA ligase: CPC231_05950.
Ammonia <=> L-Glutamine. ATP + L-Glutamate + Ammonia <=> ADP + Orthophosphate + L-Glutamine (R00253, EC 6.3.1.2). Catalysed by glutamine synthetase: glnA (CPC231_07285), CPC231_07465.
(2R)-3-Sulfolactate <=> 3-Sulfopyruvate. (2R)-3-Sulfolactate + NAD+ <=> 3-Sulfopyruvate + NADH + H+ (R07136, EC 1.1.1.37). Catalysed by malate dehydrogenase: CPC231_08030.
Ascorbate <=> L-Ascorbate 6-phosphate. Protein N(pi)-phospho-L-histidine + Ascorbate <=> Protein histidine + L-Ascorbate 6-phosphate (R07671, EC 2.7.1.194). Catalysed by ascorbate PTS system EIIA or EIIAB component: CPC231_00415; ascorbate PTS system EIIC component: CPC231_00420.
Adenylated molybdopterin <=> Molybdoenzyme molybdenum cofactor. Adenylated molybdopterin + Molybdate <=> Molybdoenzyme molybdenum cofactor + AMP + H2O (R09735, EC 2.10.1.1). Catalysed by molybdopterin molybdotransferase: CPC231_03365.
L-Serine <=> Pyruvate. L-Serine <=> Pyruvate + Ammonia (R00220, EC 4.3.1.17, 4.3.1.19). Catalysed by L-serine dehydratase: CPC231_01870, CPC231_05845; threonine dehydratase: ilvA.
8-Amino-7-(carboxyamino)nonanoate <=> Dethiobiotin. 8-Amino-7-(carboxyamino)nonanoate + ATP <=> Dethiobiotin + ADP + Orthophosphate (R12934, EC 6.3.3.3). Catalysed by dethiobiotin synthetase: CPC231_04900, bioD.
L-Glutamate + L-Cysteine <=> gamma-L-Glutamyl-L-cysteine. ATP + L-Glutamate + L-Cysteine <=> ADP + Orthophosphate + gamma-L-Glutamyl-L-cysteine (R00894, EC 6.3.2.2). Catalysed by glutamate---cysteine ligase / carboxylate-amine ligase: CPC231_09205.
1D-myo-Inositol 3-phosphate <=> myo-Inositol. 1D-myo-Inositol 3-phosphate + H2O <=> myo-Inositol + Orthophosphate (R01187, EC 3.1.3.25). Catalysed by myo-inositol-1(or 4)-monophosphatase: CPC231_06840.
1-Acyl-sn-glycerol 3-phosphate <=> Phosphatidate. Phosphatidate + CoA <=> 1-Acyl-sn-glycerol 3-phosphate + Acyl-CoA (R02241, EC 2.3.1.51). Catalysed by 1-acyl-sn-glycerol-3-phosphate acyltransferase: CPC231_07140.
1,2-Diacyl-sn-glycerol <=> Triacylglycerol. Triacylglycerol + CoA <=> 1,2-Diacyl-sn-glycerol + Acyl-CoA (R02251, EC 2.3.1.20). Catalysed by diacylglycerol O-acyltransferase / trehalose O-mycolyltransferase / mycolyltransferase Ag85: CPC231_08835, CPC231_09885.
(S)-1-Pyrroline-5-carboxylate <=> L-Proline. L-Proline + NAD+ <=> (S)-1-Pyrroline-5-carboxylate + NADH + H+ (R01248, EC 1.5.1.2). Catalysed by pyrroline-5-carboxylate reductase: proC.
Phenylpyruvate <=> L-Phenylalanine. L-Phenylalanine + 2-Oxoglutarate <=> Phenylpyruvate + L-Glutamate (R00694, EC 2.6.1.9). Catalysed by histidinol-phosphate aminotransferase: hisC, CPC231_06870, CPC231_07515.
Succinate semialdehyde <=> Succinate. Succinate semialdehyde + NAD+ + H2O <=> Succinate + NADH + H+ (R00713, EC 1.2.1.16). Catalysed by succinate-semialdehyde dehydrogenase / glutarate-semialdehyde dehydrogenase: CPC231_03220, CPC231_09760.
Succinate semialdehyde <=> Succinate. Succinate semialdehyde + NADP+ + H2O <=> Succinate + NADPH + H+ (R00714, EC 1.2.1.16, 1.2.1.79). Catalysed by succinate-semialdehyde dehydrogenase / glutarate-semialdehyde dehydrogenase: CPC231_03220, CPC231_09760.
Phosphatidate <=> CDP-diacylglycerol. CTP + Phosphatidate <=> Diphosphate + CDP-diacylglycerol (R01799, EC 2.7.7.41). Catalysed by phosphatidate cytidylyltransferase: CPC231_06600.
Fe-coproporphyrin III <=> Heme. Fe-coproporphyrin III + 2 S-Adenosyl-L-methionine <=> Heme + 2 CO2 + 2 5'-Deoxyadenosine + 2 L-Methionine (R12002, EC 1.3.98.6). Catalysed by AdoMet-dependent heme synthase: CPC231_04705.
Nitrite <=> Ammonia. Ammonia + 2 H2O + 6 Ferricytochrome c <=> Nitrite + 6 Ferrocytochrome c + 6 H+ (R05712, EC 1.7.2.2). Catalysed by nitrite reductase (cytochrome c-552): CPC231_09345; cytochrome c nitrite reductase small subunit: nrfH (CPC231_09350).
UDP-alpha-D-galactose <=> UDP-alpha-D-galactofuranose (R00505, EC 5.4.99.9). Catalysed by UDP-galactopyranose mutase: glf (CPC231_09935).
Hexadecanoic acid <=> Palmitoyl-CoA. ATP + Hexadecanoic acid + CoA <=> AMP + Palmitoyl-CoA + Diphosphate (R01280, EC 6.2.1.3). Catalysed by long-chain-fatty-acid---CoA ligase: CPC231_01315, CPC231_07735.
D-Ribose 5-phosphate <=> 5-Phospho-alpha-D-ribose 1-diphosphate. ATP + D-Ribose 5-phosphate <=> AMP + 5-Phospho-alpha-D-ribose 1-diphosphate (R01049, EC 2.7.6.1). Catalysed by ribose-phosphate pyrophosphokinase: CPC231_03540.
D-Ribose 5-phosphate + D-Glyceraldehyde 3-phosphate + L-Glutamine <=> Pyridoxal phosphate. D-Ribose 5-phosphate + D-Glyceraldehyde 3-phosphate + L-Glutamine <=> Pyridoxal phosphate + L-Glutamate + 3 H2O + Orthophosphate (R10089, EC 4.3.3.6). Catalysed by pyridoxal 5'-phosphate synthase pdxS subunit: pdxS (CPC231_00675); pyridoxal 5'-phosphate synthase pdxT subunit: pdxT (CPC231_00680).
2-Oxoadipate <=> Glutaryl-CoA. 2-Oxoadipate + CoA + NAD+ <=> Glutaryl-CoA + CO2 + NADH + H+ (R01933, EC 1.2.1.-). Catalysed by dihydrolipoyl dehydrogenase: lpdA.
Malonyl-[acyl-carrier protein] + Hexadecanoyl-[acp] <=> 3-Oxostearoyl-[acp]. Hexadecanoyl-[acp] + Malonyl-[acyl-carrier protein] <=> 3-Oxostearoyl-[acp] + Acyl-carrier protein + CO2 (R07762, EC 2.3.1.-). Catalysed by fatty acid synthase, bacteria type: CPC231_08285.
3-Oxostearoyl-[acp] <=> (3R)-3-Hydroxyoctadecanoyl-[acyl-carrier protein]. 3-Oxostearoyl-[acp] + NADPH + H+ <=> (3R)-3-Hydroxyoctadecanoyl-[acyl-carrier protein] + NADP+ (R07763, EC 2.3.1.-). Catalysed by fatty acid synthase, bacteria type: CPC231_08285.
(3R)-3-Hydroxyoctadecanoyl-[acyl-carrier protein] <=> (2E)-Octadecenoyl-[acp]. (3R)-3-Hydroxyoctadecanoyl-[acyl-carrier protein] <=> (2E)-Octadecenoyl-[acp] + H2O (R07764, EC 2.3.1.-). Catalysed by fatty acid synthase, bacteria type: CPC231_08285.
(2E)-Octadecenoyl-[acp] <=> Octadecanoyl-[acyl-carrier protein]. (2E)-Octadecenoyl-[acp] + NADH + H+ <=> Octadecanoyl-[acyl-carrier protein] + NAD+ (R07765, EC 2.3.1.-). Catalysed by fatty acid synthase, bacteria type: CPC231_08285.
Retinol <=> Retinal. Retinol + NAD+ <=> Retinal + NADH + H+ (R02124, EC 1.1.1.1). Catalysed by alcohol dehydrogenase, propanol-preferring: adhP (CPC231_09550).
CoA <=> Acyl-carrier protein. CoA + Apo-[acyl-carrier protein] <=> Adenosine 3',5'-bisphosphate + Acyl-carrier protein (R01625, EC 2.7.8.7). Catalysed by holo-[acyl-carrier protein] synthase: CPC231_08280.
Hexadecanoyl-[acp] <=> Palmitoyl-CoA. Hexadecanoyl-[acp] + CoA <=> Palmitoyl-CoA + Acyl-carrier protein (R10700, EC 2.3.1.-). Catalysed by fatty acid synthase, bacteria type: CPC231_08285.
Acetyl-CoA <=> Malonyl-CoA. Malonyl-CoA + Pyruvate <=> Acetyl-CoA + Oxaloacetate (R00353, EC 2.1.3.1). Catalysed by methylmalonyl-CoA carboxyltransferase 5S subunit: CPC231_02860; methylmalonyl-CoA carboxyltransferase 12S subunit: CPC231_02865, CPC231_02870; methylmalonyl-CoA carboxyltransferase 1.3S subunit: CPC231_02875.
Propanoyl-CoA <=> Propanoyl phosphate. Propanoyl-CoA + Orthophosphate <=> Propanoyl phosphate + CoA (R00921, EC 2.3.1.8). Catalysed by phosphate acetyltransferase: CPC231_09275.
Propanoyl-CoA <=> (S)-Methylmalonyl-CoA. (S)-Methylmalonyl-CoA + Pyruvate <=> Propanoyl-CoA + Oxaloacetate (R00930, EC 2.1.3.1). Catalysed by methylmalonyl-CoA carboxyltransferase 5S subunit: CPC231_02860.
Fumarate <=> L-Aspartate. L-Aspartate <=> Fumarate + Ammonia (R00490, EC 4.3.1.1). Catalysed by aspartate ammonia-lyase: aspA (CPC231_05265).
L-Glutamate <=> L-Glutamine. L-Glutamine + H2O <=> L-Glutamate + Ammonia (R00256, EC 3.5.1.2, 6.3.5.5). Catalysed by carbamoyl-phosphate synthase large subunit: carB; carbamoyl-phosphate synthase small subunit: carA; phosphoribosylformylglycinamidine synthase subunit PurQ / glutaminase: purQ.
L-Glutamate <=> D-Glutamate (R00260, EC 5.1.1.3). Catalysed by glutamate racemase: CPC231_08355.
Pyridoxine <=> Pyridoxine phosphate. ATP + Pyridoxine <=> ADP + Pyridoxine phosphate (R01909, EC 2.7.1.35). Catalysed by pyridoxine kinase: pdxY (CPC231_07690).
Acetyl phosphate <=> Acetate. Acetyl phosphate + H2O <=> Acetate + Orthophosphate (R00317, EC 3.6.1.7). Catalysed by acylphosphatase: CPC231_06730.
Pyruvate <=> Acetyl-CoA. Pyruvate + CoA + NAD+ <=> Acetyl-CoA + CO2 + NADH + H+ (R00209, EC 1.2.1.104). Catalysed by pyruvate dehydrogenase E1 component: aceE (CPC231_07550); dihydrolipoyl dehydrogenase: lpdA.
Pyruvate <=> Acetyl-CoA. Acetyl-CoA + Formate <=> CoA + Pyruvate (R00212, EC 2.3.1.54). Catalysed by formate C-acetyltransferase: pflB (CPC231_01295).
Pyruvate <=> (S)-Lactate. (S)-Lactate + NAD+ <=> Pyruvate + NADH + H+ (R00703, EC 1.1.1.27). Catalysed by L-lactate dehydrogenase: CPC231_01545, CPC231_10055.
D-Alanine <=> D-Alanyl-D-alanine. ATP + 2 D-Alanine <=> ADP + Orthophosphate + D-Alanyl-D-alanine (R01150, EC 6.3.2.4). Catalysed by D-alanine-D-alanine ligase: CPC231_04600.
Pyruvate <=> Mercaptopyruvate. Mercaptopyruvate + Thioredoxin <=> Hydrogen sulfide + Pyruvate + Thioredoxin disulfide (R03105, EC 2.8.1.2). Catalysed by thiosulfate/3-mercaptopyruvate sulfurtransferase: CPC231_02425.
Pyruvate <=> Acetate. Pyruvate + Ubiquinone + H2O <=> Acetate + Ubiquinol + CO2 (R03145, EC 1.2.5.1). Catalysed by pyruvate dehydrogenase (quinone): CPC231_08850.
L-Cysteine + [Enzyme]-cysteine <=> [Enzyme]-S-sulfanylcysteine. [Enzyme]-cysteine + L-Cysteine <=> [Enzyme]-S-sulfanylcysteine + L-Alanine (R07460, EC 2.8.1.7). Catalysed by cysteine desulfurase: CPC231_04345.
Phosphoenolpyruvate <=> Pyruvate. Nucleoside triphosphate + Pyruvate <=> NDP + Phosphoenolpyruvate (R02320, EC 2.7.1.40). Catalysed by pyruvate kinase: pyk.
2-Oxoglutarate <=> Succinyl-CoA. 2-Oxoglutarate + CoA + NAD+ <=> Succinyl-CoA + CO2 + NADH + H+ (R08549, EC 1.2.1.105). Catalysed by dihydrolipoyl dehydrogenase: lpdA; multifunctional 2-oxoglutarate metabolism enzyme: CPC231_04010.
D-Glutamate <=> D-Glutamine. D-Glutamine + H2O <=> D-Glutamate + Ammonia (R01579, EC 3.5.1.2). Catalysed by phosphoribosylformylglycinamidine synthase subunit PurQ / glutaminase: purQ.
(3S)-Citramalyl-CoA <=> Itaconyl-CoA. (3S)-Citramalyl-CoA <=> Itaconyl-CoA + H2O (R02491, EC 4.2.1.56). Catalysed by itaconyl-CoA hydratase: CPC231_05855.
(3S)-Citramalyl-CoA <=> (S)-2-Methylmalate. Succinyl-CoA + (S)-2-Methylmalate <=> Succinate + (3S)-Citramalyl-CoA (R03154, EC 2.8.3.22). Catalysed by itaconate CoA-transferase: CPC231_05860.
(S)-3-Hydroxyisobutyrate <=> (S)-Methylmalonate semialdehyde. (S)-3-Hydroxyisobutyrate + NAD+ <=> (S)-Methylmalonate semialdehyde + NADH + H+ (R05066, EC 1.1.1.31). Catalysed by 3-hydroxyisobutyrate dehydrogenase: CPC231_00780, CPC231_01435.
3-Fumarylpyruvate <=> Fumarate + Pyruvate. 3-Fumarylpyruvate + H2O <=> Fumarate + Pyruvate (R01085, EC 3.7.1.5). Catalysed by acylpyruvate hydrolase: CPC231_00795.
Itaconate <=> Itaconyl-CoA. Succinyl-CoA + Itaconate <=> Succinate + Itaconyl-CoA (R02407, EC 2.8.3.-). Catalysed by itaconate CoA-transferase: CPC231_05860.
D-Fructose 6-phosphate <=> D-Fructose 1,6-bisphosphate. Diphosphate + D-Fructose 6-phosphate <=> Orthophosphate + D-Fructose 1,6-bisphosphate (R00764, EC 2.7.1.90). Catalysed by ATP-dependent phosphofructokinase / diphosphate-dependent phosphofructokinase: CPC231_04420.
GTP <=> Guanosine 3'-diphosphate 5'-triphosphate. ATP + GTP <=> AMP + Guanosine 3'-diphosphate 5'-triphosphate (R00429, EC 2.7.6.5). Catalysed by GTP diphosphokinase / guanosine-3',5'-bis(diphosphate) 3'-diphosphatase: CPC231_05890.
Guanosine 3'-diphosphate 5'-triphosphate <=> Guanosine 3',5'-bis(diphosphate). Guanosine 3'-diphosphate 5'-triphosphate + H2O <=> Guanosine 3',5'-bis(diphosphate) + Orthophosphate (R03409, EC 3.6.1.11, 3.6.1.40). Catalysed by exopolyphosphatase / guanosine-5'-triphosphate,3'-diphosphate pyrophosphatase: CPC231_01345, CPC231_03600.
Guanosine 3',5'-bis(diphosphate) <=> GDP. Guanosine 3',5'-bis(diphosphate) + H2O <=> GDP + Diphosphate (R00336, EC 3.1.7.2). Catalysed by GTP diphosphokinase / guanosine-3',5'-bis(diphosphate) 3'-diphosphatase: CPC231_05890.
GDP <=> GTP. GTP + Pyruvate <=> GDP + Phosphoenolpyruvate (R00430, EC 2.7.1.40). Catalysed by pyruvate kinase: pyk.
GTP <=> 3',5'-Cyclic GMP. GTP <=> 3',5'-Cyclic GMP + Diphosphate (R00434, EC 4.6.1.1). Catalysed by adenylate cyclase: CPC231_01170.
Guanine <=> GMP. GMP + Diphosphate <=> Guanine + 5-Phospho-alpha-D-ribose 1-diphosphate (R01229, EC 2.4.2.8). Catalysed by hypoxanthine phosphoribosyltransferase: hpt (CPC231_09080).
Xanthine <=> Xanthosine 5'-phosphate. Xanthosine 5'-phosphate + Diphosphate <=> Xanthine + 5-Phospho-alpha-D-ribose 1-diphosphate (R02142, EC 2.4.2.8). Catalysed by hypoxanthine phosphoribosyltransferase: hpt.
Xanthosine 5'-phosphate <=> Xanthosine. Xanthosine 5'-phosphate + H2O <=> Xanthosine + Orthophosphate (R02719, EC 3.1.3.5). Catalysed by 5'-nucleotidase: CPC231_07565.
Xanthosine <=> Xanthine. Xanthosine + Orthophosphate <=> Xanthine + alpha-D-Ribose 1-phosphate (R02297, EC 2.4.2.1). Catalysed by purine-nucleoside phosphorylase: deoD.
dGTP <=> dGMP. dGTP + H2O <=> dGMP + Diphosphate (R01855, EC 3.6.1.-). Catalysed by XTP/dITP diphosphohydrolase: rdgB (CPC231_08340).
dGTP <=> Deoxyguanosine. dGTP + H2O <=> Deoxyguanosine + Triphosphate (R01856, EC 3.1.5.1). Catalysed by dGTPase: CPC231_07625.
Deoxyguanosine <=> dGMP. dGMP + H2O <=> Deoxyguanosine + Orthophosphate (R01968, EC 3.1.3.5). Catalysed by 5'-nucleotidase: CPC231_07565.
Deoxyguanosine <=> Guanine. Deoxyguanosine + Orthophosphate <=> Guanine + 2-Deoxy-D-ribose 1-phosphate (R01969, EC 2.4.2.1). Catalysed by purine-nucleoside phosphorylase: deoD.
GTP <=> dGTP. GTP + Formate <=> dGTP + CO2 + H2O (R11633, EC 1.1.98.6). Catalysed by ribonucleoside-triphosphate reductase (formate): CPC231_01710.
Dihydrofolate <=> Folate. Dihydrofolate + NAD+ <=> Folate + NADH + H+ (R02235, EC 1.5.1.3). Catalysed by dihydrofolate reductase: CPC231_03180.
Folate <=> Tetrahydrofolate. Tetrahydrofolate + 2 NAD+ <=> Folate + 2 NADH + 2 H+ (R00937, EC 1.5.1.3). Catalysed by dihydrofolate reductase: CPC231_03180.
Folinic acid <=> 5,10-Methenyltetrahydrofolate. ATP + Folinic acid + H+ <=> ADP + Orthophosphate + 5,10-Methenyltetrahydrofolate (R02301, EC 6.3.3.2). Catalysed by 5-formyltetrahydrofolate cyclo-ligase: CPC231_03355.
Tetrahydrofolate <=> 10-Formyltetrahydrofolate. L-Methionyl-tRNA + 10-Formyltetrahydrofolate <=> Tetrahydrofolate + N-Formylmethionyl-tRNA (R03940, EC 2.1.2.9). Catalysed by methionyl-tRNA formyltransferase: CPC231_05650, fmt (CpC231_1117).
Tetrahydrofolate <=> 5,10-Methenyltetrahydrofolate. 5'-Phosphoribosylglycinamide + 5,10-Methenyltetrahydrofolate + H2O <=> 5'-Phosphoribosyl-N-formylglycinamide + Tetrahydrofolate (R04326, EC 2.1.2.2). Catalysed by phosphoribosylglycinamide formyltransferase 1: CPC231_03245.
Folate <=> Tetrahydrofolate. Tetrahydrofolate + 2 NADP+ <=> Folate + 2 NADPH + 2 H+ (R00940, EC 1.5.1.3). Catalysed by dihydrofolate reductase: CPC231_03180.
Dihydrofolate <=> Folate. Dihydrofolate + NADP+ <=> Folate + NADPH + H+ (R02236, EC 1.5.1.3). Catalysed by dihydrofolate reductase: CPC231_03180.
Thiosulfate <=> Sulfite. Thiosulfate + Cyanide ion <=> Sulfite + Thiocyanate (R01931, EC 2.8.1.1). Catalysed by thiosulfate/3-mercaptopyruvate sulfurtransferase: CPC231_02425.
Adenylyl sulfate <=> P1,P4-Bis(5'-adenosyl)tetraphosphate. Adenylyl sulfate + ATP <=> Sulfate + P1,P4-Bis(5'-adenosyl)tetraphosphate (R01618, EC 2.7.7.53). Catalysed by ATP adenylyltransferase: CPC231_05980.
AMP <=> Adenine. AMP + H2O <=> Adenine + D-Ribose 5-phosphate (R00182, EC 3.2.2.4). Catalysed by AMP nucleosidase: amn (CPC231_00325).
Adenosine <=> Adenine. Adenosine + Orthophosphate <=> Adenine + alpha-D-Ribose 1-phosphate (R01561, EC 2.4.2.1). Catalysed by purine-nucleoside phosphorylase: deoD; purine-nucleoside/S-methyl-5'-thioadenosine phosphorylase / adenosine deaminase: pgeF.
AMP <=> Adenine. AMP + Diphosphate <=> Adenine + 5-Phospho-alpha-D-ribose 1-diphosphate (R00190, EC 2.4.2.7). Catalysed by adenine phosphoribosyltransferase: CPC231_05895.
P1,P4-Bis(5'-adenosyl)tetraphosphate <=> ADP. ADP + ATP <=> Orthophosphate + P1,P4-Bis(5'-adenosyl)tetraphosphate (R00126, EC 2.7.7.53). Catalysed by ATP adenylyltransferase: CPC231_05980.
ATP <=> 3',5'-Cyclic AMP. ATP <=> 3',5'-Cyclic AMP + Diphosphate (R00089, EC 4.6.1.1). Catalysed by adenylate cyclase: CPC231_01170.
dATP <=> dADP. dATP + Pyruvate <=> dADP + Phosphoenolpyruvate (R01138, EC 2.7.1.40). Catalysed by pyruvate kinase: pyk.
dADP <=> dAMP. ATP + dAMP <=> ADP + dADP (R01547, EC 2.7.4.3). Catalysed by adenylate kinase: CPC231_01960.
dAMP <=> Deoxyadenosine. dAMP + H2O <=> Deoxyadenosine + Orthophosphate (R02088, EC 3.1.3.5). Catalysed by 5'-nucleotidase: CPC231_07565.
Deoxyadenosine <=> Deoxyinosine. Deoxyadenosine + H2O <=> Deoxyinosine + Ammonia (R02556, EC 3.5.4.4). Catalysed by adenosine deaminase: CPC231_02360.
Deoxyadenosine <=> Adenine. Deoxyadenosine + Orthophosphate <=> Adenine + 2-Deoxy-D-ribose 1-phosphate (R02557, EC 2.4.2.1). Catalysed by purine-nucleoside phosphorylase: deoD.
ATP <=> dATP. ATP + Formate <=> dATP + CO2 + H2O (R11634, EC 1.1.98.6). Catalysed by ribonucleoside-triphosphate reductase (formate): CPC231_01710.
Methanesulfonic acid <=> Sulfite. Methanesulfonic acid + Reduced FMN + Oxygen <=> FMN + Sulfite + H2O + Formaldehyde (R10206, EC 1.14.14.34, 1.14.14.5). Catalysed by FMN reductase: CPC231_05840, CPC231_06260.
Cob(I)yrinate a,c diamide <=> Adenosyl cobyrinate a,c diamide. Cob(I)yrinate a,c diamide + ATP <=> Adenosyl cobyrinate a,c diamide + Triphosphate (R05220, EC 2.5.1.17). Catalysed by cob(I)alamin adenosyltransferase: CPC231_08565; cob(I)alamin adenosyltransferase: cobO.
1-(5'-Phosphoribosyl)-5-amino-4-imidazolecarboxamide <=> 5-Amino-4-imidazolecarboxyamide. 1-(5'-Phosphoribosyl)-5-amino-4-imidazolecarboxamide + Diphosphate <=> 5-Amino-4-imidazolecarboxyamide + 5-Phospho-alpha-D-ribose 1-diphosphate (R04378, EC 2.4.2.7). Catalysed by adenine phosphoribosyltransferase: CPC231_05895.
Inosine <=> Hypoxanthine. Inosine + H2O <=> Hypoxanthine + D-Ribose (R01770, EC 3.2.2.2). Catalysed by inosine/uridine nucleosidase: CPC231_08985.
Hypoxanthine <=> Deoxyinosine. Deoxyinosine + Orthophosphate <=> Hypoxanthine + 2-Deoxy-D-ribose 1-phosphate (R02748, EC 2.4.2.1). Catalysed by purine-nucleoside phosphorylase: deoD.
IMP <=> Hypoxanthine. IMP + Diphosphate <=> Hypoxanthine + 5-Phospho-alpha-D-ribose 1-diphosphate (R01132, EC 2.4.2.8). Catalysed by hypoxanthine phosphoribosyltransferase: hpt.
IMP <=> GMP. IMP + Ammonia + NADP+ <=> GMP + NADPH + H+ (R01134, EC 1.7.1.7). Catalysed by GMP reductase: CPC231_07420.
Dimethylallyl diphosphate <=> tRNA containing 6-isopentenyladenosine. Dimethylallyl diphosphate + tRNA adenine <=> Diphosphate + tRNA containing 6-isopentenyladenosine (R01122, EC 2.5.1.75). Catalysed by tRNA dimethylallyltransferase: miaA (CPC231_06290).
3-Methyl-2-oxobutanoic acid <=> L-Valine. L-Valine + Pyruvate <=> 3-Methyl-2-oxobutanoic acid + L-Alanine (R01215, EC 2.6.1.66). Catalysed by alanine-synthesizing transaminase: CPC231_09715.
2-Oxobutanoate <=> Propanoyl-CoA. 2-Oxobutanoate + CoA <=> Propanoyl-CoA + Formate (R06987, EC 2.3.1.54). Catalysed by formate C-acetyltransferase: pflB.
D-Fructose 1-phosphate <=> Glycerone phosphate. D-Fructose 1-phosphate <=> Glycerone phosphate + D-Glyceraldehyde (R02568, EC 4.1.2.13). Catalysed by fructose-bisphosphate aldolase, class II: fbaA.
D-Fructose 1-phosphate <=> D-Fructose 1,6-bisphosphate. ATP + D-Fructose 1-phosphate <=> ADP + D-Fructose 1,6-bisphosphate (R13203, EC 2.7.1.56). Catalysed by 1-phosphofructokinase: CPC231_06235.
D-Mannose <=> D-Mannose 6-phosphate. Protein N(pi)-phospho-L-histidine + D-Mannose <=> Protein histidine + D-Mannose 6-phosphate (R02630, EC 2.7.1.191). Catalysed by mannose PTS system EIIBCA component: CPC231_06670.
D-Fructose <=> D-Fructose 1-phosphate. Protein N(pi)-phospho-L-histidine + D-Fructose <=> Protein histidine + D-Fructose 1-phosphate (R03232, EC 2.7.1.202). Catalysed by fructose PTS system EIIBC or EIIC component: CPC231_06240.
alpha-D-Glucose <=> beta-D-Glucose (R01602, EC 5.1.3.3). Catalysed by aldose 1-epimerase: CPC231_04050.
beta-D-Glucose <=> beta-D-Glucose 6-phosphate. ATP + beta-D-Glucose <=> ADP + beta-D-Glucose 6-phosphate (R01600, EC 2.7.1.2). Catalysed by glucokinase: CPC231_07145, CPC231_10400.
beta-D-Glucose <=> beta-D-Glucose 6-phosphate. Polyphosphate + beta-D-Glucose <=> Polyphosphate + beta-D-Glucose 6-phosphate (R02187, EC 2.7.1.63). Catalysed by polyphosphate glucokinase: CPC231_06105.
alpha-D-Glucose 6-phosphate <=> alpha-D-Glucose. Protein N(pi)-phospho-L-histidine + D-Glucose <=> Protein histidine + alpha-D-Glucose 6-phosphate (R02738, EC 2.7.1.199). Catalysed by sugar PTS system EIIA component: CPC231_00645.
CTP <=> CMP. CTP + H2O <=> CMP + Diphosphate (R00515, EC 3.6.1.-). Catalysed by nucleoside triphosphate pyrophosphatase: CPC231_02445.
CMP <=> Cytidine. CMP + H2O <=> Cytidine + Orthophosphate (R00511, EC 3.1.3.5). Catalysed by 5'-nucleotidase: CPC231_07565.
Cytidine <=> Uridine. Cytidine + H2O <=> Uridine + Ammonia (R01878, EC 3.5.4.5). Catalysed by cytidine deaminase: CPC231_10045.
Uridine <=> Uracil. Uridine + H2O <=> Uracil + D-Ribose (R01080, EC 3.2.2.3). Catalysed by inosine/uridine nucleosidase: CPC231_08985.
CDP <=> CMP. ATP + CMP <=> ADP + CDP (R00512, EC 2.7.4.25). Catalysed by CMP/dCMP kinase: CPC231_04930.
dCTP <=> dUTP. dCTP + H2O <=> dUTP + Ammonia (R02325, EC 3.5.4.13). Catalysed by dCTP deaminase: CPC231_09750.
dUDP <=> dUMP. ATP + dUMP <=> ADP + dUDP (R02098, EC 2.7.4.9). Catalysed by dTMP kinase: CPC231_02590.
dUTP <=> UTP. UTP + Formate <=> dUTP + CO2 + H2O (R11635, EC 1.1.98.6). Catalysed by ribonucleoside-triphosphate reductase (formate): CPC231_01710.
CTP <=> dCTP. CTP + Formate <=> dCTP + CO2 + H2O (R11636, EC 1.1.98.6). Catalysed by ribonucleoside-triphosphate reductase (formate): CPC231_01710.
L-Serine <=> Dehydroalanine. L-Serine <=> Dehydroalanine + H2O (R00590, EC 4.3.1.17). Catalysed by L-serine dehydratase: CPC231_01870, CPC231_05845.
L-Serine <=> L-Cysteine. L-Serine + Hydrogen sulfide <=> L-Cysteine + H2O (R00891, EC 4.2.1.22). Catalysed by cystathionine beta-synthase: CPC231_03115.
L-Serine <=> 5,10-Methylenetetrahydromethanopterin. L-Serine + 5,6,7,8-Tetrahydromethanopterin <=> 5,10-Methylenetetrahydromethanopterin + Glycine + H2O (R09099, EC 2.1.2.1). Catalysed by glycine hydroxymethyltransferase: CPC231_03660.
Chitobiose <=> N-Acetyl-D-glucosamine. Chitobiose + H2O <=> 2 N-Acetyl-D-glucosamine (R00022, EC 3.2.1.52). Catalysed by beta-N-acetylhexosaminidase: CPC231_09770.
Uroporphyrinogen I <=> Coproporphyrinogen I. Uroporphyrinogen I <=> Coproporphyrinogen I + 4 CO2 (R04972, EC 4.1.1.37). Catalysed by uroporphyrinogen decarboxylase: hemE.
Protoporphyrin <=> Magnesium protoporphyrin. ATP + Protoporphyrin + Magnesium cation + H2O <=> ADP + Orthophosphate + Magnesium protoporphyrin + 2 H+ (R03877, EC 6.6.1.1). Catalysed by magnesium chelatase subunit I: CPC231_06530.
Heme <=> Heme O. Heme + H2O + trans,trans-Farnesyl diphosphate <=> Heme O + Diphosphate (R07411, EC 2.5.1.141). Catalysed by heme o synthase: CPC231_05540.
Heme O <=> Heme A. Heme O + H2O + 2 Acceptor <=> Heme A + 2 Reduced acceptor (R07412, EC 1.17.99.9). Catalysed by heme a synthase: CPC231_05535.
Heme <=> Biliverdin. Heme + 6 Reduced ferredoxin + 3 Oxygen + 6 H+ <=> Biliverdin + Fe2+ + CO + 6 Oxidized ferredoxin + 3 H2O (R11579, EC 1.14.15.20). Catalysed by heme oxygenase (biliverdin-producing, ferredoxin): CPC231_07455.
Hydroxyproline <=> L-1-Pyrroline-3-hydroxy-5-carboxylate. Hydroxyproline + NAD+ <=> L-1-Pyrroline-3-hydroxy-5-carboxylate + NADH + H+ (R03291, EC 1.5.1.2). Catalysed by pyrroline-5-carboxylate reductase: proC.
Hydroxyproline <=> L-1-Pyrroline-3-hydroxy-5-carboxylate. Hydroxyproline + NADP+ <=> L-1-Pyrroline-3-hydroxy-5-carboxylate + NADPH + H+ (R03293, EC 1.5.1.2). Catalysed by pyrroline-5-carboxylate reductase: proC.
